Inositol phosphate metabolism in Escherichia coli DEC5C
Subsystem of AGORA2 Escherichia coli DEC5C, a genome-scale metabolic model of Escherichia coli DEC5C, version 2.01. It holds 11 reactions and 10 genes.

1. 1-Phosphatidyl-1D-Myo-Inositol-3, 4-Bisphosphate 4-Phosphohydrolase, EC 3.1.3.66
   H2O + 1-phosphatidyl-1D-myo-inositol 3,4-bisphosphate(5-) -> 1-phosphatidyl-1D-myo-inositol 3-phosphate(3-) + phosphate  (cytosol)
   Genes: BC01_RS26070

2. Inositol-1, 4, 5-Trisphosphate 3-Kinase
   ATP + 1D-myo-inositol 1,4,5-trisphosphate(6-) -> ADP + H+ + 1D-myo-inositol 1,3,4,5-tetrakisphosphate(8-)  (cytosol)
   Genes: BC01_RS06735 or WP_000570541.1

3. Inositol-1, 3, 4, 5-Trisphosphate 5-Phosphatase
   H2O + 1D-myo-inositol 1,3,4,5-tetrakisphosphate(8-) -> 1D-myo-inositol 1,3,4-trisphosphate(6-) + phosphate  (cytosol)
   Genes: WP_000589487.1

4. Inositol-1, 4, 5-Trisphosphate 5-Phosphatase
   H2O + 1D-myo-inositol 1,4,5-trisphosphate(6-) -> (1R,2R,3R,4R,5R,6S)-2,3,5,6-tetrahydroxy-4-(phosphonatooxy)cyclohexyl phosphate + phosphate  (cytosol)
   Genes: WP_000589487.1

5. Myo-Inositol 1-Phosphatase, EC 3.1.3.25
   H2O + 1D-myo-inositol 1-phosphate(2-) -> myo-inositol + phosphate  (cytosol)
   Genes: BC01_RS15875

6. Inositol-3, 4-Bisphosphate 4-Phosphatase, EC 3.1.3.66
   H2O + 1D-myo-Inositol 3,4-bisphosphate -> 1D-myo-inositol 3-phosphate(2-) + phosphate  (cytosol)
   Genes: BC01_RS26070

7. Myo-Inositol 3-Phosphatase, EC 3.1.3.25
   H2O + 1D-myo-inositol 3-phosphate(2-) -> myo-inositol + phosphate  (cytosol)
   Genes: BC01_RS15875

8. Myo-Inositol 4-Phosphatase, EC 3.1.3.25
   H2O + 1D-myo-inositol 4-phosphate(2-) -> myo-inositol + phosphate  (cytosol)
   Genes: BC01_RS15875

9. myo-Inositol-hexakisphosphate 6-phosphohydrolase
   H2O + myo-inositol hexakisphosphate(12-) <-> myo-inositol 1,3,4,5,6-pentakisphosphate(10-) + phosphate  (cytosol)
   Genes: BC01_RS26970 or WP_001132955.1

10. Phosphatidylinositol-3,4,5-trisphosphate 3-phosphohydrolase
   H2O + 1-phosphatidyl-1D-myo-inositol 3,4,5-trisphosphate(7-) <-> phosphatidylinositol 4,5-bisphosphate + phosphate  (cytosol)
   Genes: WP_000491490.1

11. ATP:1-phosphatidyl-1D-myo-inositol-4-phosphate 5-phosphotransferase
   ATP + 1-phosphatidyl-1D-myo-inositol 4-phosphate(3-) <-> ADP + H+ + phosphatidylinositol 4,5-bisphosphate  (cytosol)
   Genes: WP_000818618.1 or WP_000193393.1

Genes: BC01_RS26070, WP_000589487.1, BC01_RS06735, WP_000570541.1, BC01_RS15875, BC01_RS26970, WP_001132955.1, WP_000491490.1, WP_000818618.1, WP_000193393.1